Fatty acid metabolism - Paenibacillus tundrae
KEGG pathway ptun01212
Organism: Paenibacillus tundrae (Prokaryotes > Bacteria > Bacilli > Paenibacillus)
Genes are placed on KEGG's reference pathway by orthology. The organism may not use every step.
Only part of this genome's gene assignments is listed here.
Class: Pathway map

Fatty acid biosynthesis, elongation (module M00083, complete in this genome)
Step 1: Acetyl-[acyl-carrier protein] + Malonyl-[acyl-carrier protein] => Acetoacetyl-[acp]. Acetyl-[acyl-carrier protein] + Malonyl-[acyl-carrier protein] <=> Acetoacetyl-[acp] + CO2 + Acyl-carrier protein (R04355, EC 2.3.1.179). Catalysed by 3-oxoacyl-[acyl-carrier-protein] synthase II: fabF (V6W81_04320), fabF (V6W81_10875).
Step 2: Acetoacetyl-[acp] => (3R)-3-Hydroxybutanoyl-[acyl-carrier protein]. (3R)-3-Hydroxybutanoyl-[acyl-carrier protein] + NADP+ <=> Acetoacetyl-[acp] + NADPH + H+ (R04533, EC 1.1.1.100). Catalysed by 3-oxoacyl-[acyl-carrier protein] reductase: V6W81_26750.
Step 3: (3R)-3-Hydroxybutanoyl-[acyl-carrier protein] => But-2-enoyl-[acyl-carrier protein]. Reaction R04428.
Step 4: But-2-enoyl-[acyl-carrier protein] => Butyryl-[acp]. Butyryl-[acp] + NAD+ <=> But-2-enoyl-[acyl-carrier protein] + NADH + H+ (R04429, EC 1.3.1.9). Catalysed by enoyl-[acyl-carrier protein] reductase / trans-2-enoyl-CoA reductase (NAD+): fabV (V6W81_22160).
Step 5: Butyryl-[acp] + Malonyl-[acyl-carrier protein] => 3-Oxohexanoyl-[acp]. Butyryl-[acp] + Malonyl-[acyl-carrier protein] <=> 3-Oxohexanoyl-[acp] + CO2 + Acyl-carrier protein (R04952, EC 2.3.1.179). Catalysed by 3-oxoacyl-[acyl-carrier-protein] synthase II: fabF.
Step 6: 3-Oxohexanoyl-[acp] => (3R)-3-Hydroxyhexanoyl-[acyl-carrier protein]. (3R)-3-Hydroxyhexanoyl-[acyl-carrier protein] + NADP+ <=> 3-Oxohexanoyl-[acp] + NADPH + H+ (R04953, EC 1.1.1.100). Catalysed by 3-oxoacyl-[acyl-carrier protein] reductase: V6W81_26750.
Step 7: (3R)-3-Hydroxyhexanoyl-[acyl-carrier protein] => trans-Hex-2-enoyl-[acp]. Reaction R04954.
Step 8: trans-Hex-2-enoyl-[acp] => Hexanoyl-[acp]. Hexanoyl-[acp] + NAD+ <=> trans-Hex-2-enoyl-[acp] + NADH + H+ (R04955, EC 1.3.1.9). Catalysed by enoyl-[acyl-carrier protein] reductase / trans-2-enoyl-CoA reductase (NAD+): fabV.
Step 9: Hexanoyl-[acp] + Malonyl-[acyl-carrier protein] => 3-Oxooctanoyl-[acp]. Hexanoyl-[acp] + Malonyl-[acyl-carrier protein] <=> 3-Oxooctanoyl-[acp] + CO2 + Acyl-carrier protein (R04957, EC 2.3.1.179). Catalysed by 3-oxoacyl-[acyl-carrier-protein] synthase II: fabF.
Step 10: 3-Oxooctanoyl-[acp] => (3R)-3-Hydroxyoctanoyl-[acyl-carrier protein]. (3R)-3-Hydroxyoctanoyl-[acyl-carrier protein] + NADP+ <=> 3-Oxooctanoyl-[acp] + NADPH + H+ (R04536, EC 1.1.1.100). Catalysed by 3-oxoacyl-[acyl-carrier protein] reductase: V6W81_26750.
Step 11: (3R)-3-Hydroxyoctanoyl-[acyl-carrier protein] => trans-Oct-2-enoyl-[acp]. Reaction R04537.
Step 12: trans-Oct-2-enoyl-[acp] => Octanoyl-[acp]. Octanoyl-[acp] + NAD+ <=> trans-Oct-2-enoyl-[acp] + NADH + H+ (R04958, EC 1.3.1.9). Catalysed by enoyl-[acyl-carrier protein] reductase / trans-2-enoyl-CoA reductase (NAD+): fabV.
Step 13: Octanoyl-[acp] + Malonyl-[acyl-carrier protein] => 3-Oxodecanoyl-[acp]. Octanoyl-[acp] + Malonyl-[acyl-carrier protein] <=> 3-Oxodecanoyl-[acp] + CO2 + Acyl-carrier protein (R04960, EC 2.3.1.179). Catalysed by 3-oxoacyl-[acyl-carrier-protein] synthase II: fabF.
Step 14: 3-Oxodecanoyl-[acp] => (3R)-3-Hydroxydecanoyl-[acyl-carrier protein]. (3R)-3-Hydroxydecanoyl-[acyl-carrier protein] + NADP+ <=> 3-Oxodecanoyl-[acp] + NADPH (R04534, EC 1.1.1.100). Catalysed by 3-oxoacyl-[acyl-carrier protein] reductase: V6W81_26750.
Step 15: (3R)-3-Hydroxydecanoyl-[acyl-carrier protein] => trans-Dec-2-enoyl-[acp]. Reaction R04535.
Step 16: trans-Dec-2-enoyl-[acp] => Decanoyl-[acp]. Decanoyl-[acp] + NAD+ <=> trans-Dec-2-enoyl-[acp] + NADH + H+ (R04961, EC 1.3.1.9). Catalysed by enoyl-[acyl-carrier protein] reductase / trans-2-enoyl-CoA reductase (NAD+): fabV.
Step 17: Decanoyl-[acp] + Malonyl-[acyl-carrier protein] => 3-Oxododecanoyl-[acp]. Decanoyl-[acp] + Malonyl-[acyl-carrier protein] <=> 3-Oxododecanoyl-[acp] + CO2 + Acyl-carrier protein (R04963, EC 2.3.1.179). Catalysed by 3-oxoacyl-[acyl-carrier-protein] synthase II: fabF.
Step 18: 3-Oxododecanoyl-[acp] => (3R)-3-Hydroxydodecanoyl-[acyl-carrier protein]. (3R)-3-Hydroxydodecanoyl-[acyl-carrier protein] + NADP+ <=> 3-Oxododecanoyl-[acp] + NADPH + H+ (R04964, EC 1.1.1.100). Catalysed by 3-oxoacyl-[acyl-carrier protein] reductase: V6W81_26750.
Step 19: (3R)-3-Hydroxydodecanoyl-[acyl-carrier protein] => trans-Dodec-2-enoyl-[acp]. Reaction R04965.
Step 20: trans-Dodec-2-enoyl-[acp] => Dodecanoyl-[acyl-carrier protein]. Dodecanoyl-[acyl-carrier protein] + NAD+ <=> trans-Dodec-2-enoyl-[acp] + NADH + H+ (R04724, EC 1.3.1.9). Catalysed by enoyl-[acyl-carrier protein] reductase / trans-2-enoyl-CoA reductase (NAD+): fabV.
Step 21: Dodecanoyl-[acyl-carrier protein] + Malonyl-[acyl-carrier protein] => 3-Oxotetradecanoyl-[acp]. Dodecanoyl-[acyl-carrier protein] + Malonyl-[acyl-carrier protein] <=> 3-Oxotetradecanoyl-[acp] + CO2 + Acyl-carrier protein (R04726, EC 2.3.1.179). Catalysed by 3-oxoacyl-[acyl-carrier-protein] synthase II: fabF.
Step 22: 3-Oxotetradecanoyl-[acp] => (3R)-3-Hydroxytetradecanoyl-[acyl-carrier protein]. (3R)-3-Hydroxytetradecanoyl-[acyl-carrier protein] + NADP+ <=> 3-Oxotetradecanoyl-[acp] + NADPH + H+ (R04566, EC 1.1.1.100). Catalysed by 3-oxoacyl-[acyl-carrier protein] reductase: V6W81_26750.
Step 23: (3R)-3-Hydroxytetradecanoyl-[acyl-carrier protein] => trans-Tetradec-2-enoyl-[acp]. Reaction R04568.
Step 24: trans-Tetradec-2-enoyl-[acp] => Tetradecanoyl-[acp]. Tetradecanoyl-[acp] + NAD+ <=> trans-Tetradec-2-enoyl-[acp] + NADH + H+ (R04966, EC 1.3.1.9). Catalysed by enoyl-[acyl-carrier protein] reductase / trans-2-enoyl-CoA reductase (NAD+): fabV.
Step 25: Tetradecanoyl-[acp] + Malonyl-[acyl-carrier protein] => 3-Oxohexadecanoyl-[acp]. Tetradecanoyl-[acp] + Malonyl-[acyl-carrier protein] <=> 3-Oxohexadecanoyl-[acp] + CO2 + Acyl-carrier protein (R04968, EC 2.3.1.179). Catalysed by 3-oxoacyl-[acyl-carrier-protein] synthase II: fabF.
Step 26: 3-Oxohexadecanoyl-[acp] => (3R)-3-Hydroxypalmitoyl-[acyl-carrier protein]. (3R)-3-Hydroxypalmitoyl-[acyl-carrier protein] + NADP+ <=> 3-Oxohexadecanoyl-[acp] + NADPH + H+ (R04543, EC 1.1.1.100). Catalysed by 3-oxoacyl-[acyl-carrier protein] reductase: V6W81_26750.
Step 27: (3R)-3-Hydroxypalmitoyl-[acyl-carrier protein] => trans-Hexadec-2-enoyl-[acp]. Reaction R04544.
Step 28: trans-Hexadec-2-enoyl-[acp] => Hexadecanoyl-[acp]. Hexadecanoyl-[acp] + NAD+ <=> trans-Hexadec-2-enoyl-[acp] + NADH + H+ (R04969, EC 1.3.1.9). Catalysed by enoyl-[acyl-carrier protein] reductase / trans-2-enoyl-CoA reductase (NAD+): fabV.

Further reactions
Acetyl-CoA => Malonyl-CoA. ATP + Acetyl-CoA + HCO3- <=> ADP + Orthophosphate + Malonyl-CoA (R00742, EC 6.4.1.2). Catalysed by acetyl-CoA carboxylase, biotin carboxylase subunit: accC (V6W81_19080); acetyl-CoA carboxylase carboxyl transferase subunit beta: accD (V6W81_09590); acetyl-CoA carboxylase biotin carboxyl carrier protein: accB (V6W81_19085).
Hexadecanoyl-[acp] => 3-Oxostearoyl-[acp]. Hexadecanoyl-[acp] + Malonyl-[acyl-carrier protein] <=> 3-Oxostearoyl-[acp] + Acyl-carrier protein + CO2 (R07762, EC 2.3.1.179). Catalysed by 3-oxoacyl-[acyl-carrier-protein] synthase II: fabF.
3-Oxostearoyl-[acp] => (3R)-3-Hydroxyoctadecanoyl-[acyl-carrier protein]. 3-Oxostearoyl-[acp] + NADPH + H+ <=> (3R)-3-Hydroxyoctadecanoyl-[acyl-carrier protein] + NADP+ (R07763, EC 1.1.1.100). Catalysed by 3-oxoacyl-[acyl-carrier protein] reductase: V6W81_26750.

Modules complete in this genome
Fatty acid biosynthesis, elongation (M00083)
